Arginine and proline metabolism in an organism or community that the file does not name
Subsystem of Empty model structure (qLSLab/integrate), a genome-scale metabolic model of an organism or community that the file does not name. It holds 17 reactions and 19 genes.
The model file names no subsystems; reactions are grouped by the subsystem or pathway that their identifiers have in BiGG, VMH, KEGG or MetaCyc, so a group may be only a fragment of its pathway.

1. ASS1, EC 6.3.4.5
   aspartatec + ATPc + citrullinec → AMPc + argininosuccinatec + Hc + Ppic  (cytosol)
   Genes: G_ENSG00000130707

2. ASL, EC 4.3.2.1
   argininosuccinatec ⇌ argininec + fumaratec  (cytosol)
   Genes: G_ENSG00000126522

3. ODC1, EC 4.1.1.17
   Hc + ornithinec → CO2c + putrescinec  (cytosol)
   Genes: G_ENSG00000115758

4. SpermidineSynthase, EC 2.5.1.16
   ametamc + putrescinec → 5mtac + Hc + spermidinec  (cytosol)
   Genes: G_ENSG00000116649

5. 5  methylthioadenosine phosphorylase, EC 2.4.2.28
   5mtac + Pic → 5mdr1pc + adeninec  (cytosol)
   Genes: G_ENSG00000099810

6. MRI1, EC 5.3.1.23
   5mdr1pc → 5mdru1pc  (cytosol)

7. MTRUD, EC 4.2.1.109
   5mdru1pc → dkmppc + H2Oc  (cytosol)
   Genes: G_ENSG00000103375 or G_ENSG00000135517 or G_ENSG00000161798 or G_ENSG00000167580 or G_ENSG00000171885 or G_ENSG00000240583

8. dkmppDegradation
   dkmppc + H2Oc + O2c → 4methylthio2oxobutanoicacidc + formatec + 2 Hc + Pic  (cytosol)

9. TAT, EC 2.6.1.5, 2.6.1.57
   4methylthio2oxobutanoicacidc + glutamatec → AKGc + methioninec  (cytosol)

10. AMD1, EC 4.1.1.50
   SAMc + Hc → ametamc + CO2c  (cytosol)
   Genes: G_ENSG00000123505

11. ALDH4A1
   Lglu5semialdehydec ⇌ 1Pyrroline5carboxylatec + H2Oc + Hc  (cytosol)
   Genes: G_ENSG00000159423

12. P5CR2nadh, EC 1.5.1.2, 1.5.99.8
   1Pyrroline5carboxylatec + 2 Hc + NADHc → NADc + prolinec  (cytosol)
   Genes: G_ENSG00000143811

13. Aminobutyraldehyde dehydrogenase, EC 1.2.1.-, 1.2.1.19, 1.2.1.3
   4abutnc + H2Oc + NADc → 4aminobutyratec + 2 Hc + NADHc  (cytosol)

14. P5CR2nadph, EC 1.5.1.2
   1Pyrroline5carboxylatec + 2 Hc + NADPHc → NADPc + prolinec  (cytosol)
   Genes: G_ENSG00000143811

15. PRODH2, EC 1.5.-.-, 1.5.99.8
   FADc + prolinec → 1Pyrroline5carboxylatec + FADH2c + Hc  (cytosol)
   Genes: G_ENSG00000250799

16. CAD1, EC 6.3.5.5
   2 ATPc + glutaminec + H2Oc + HCO3c → 2 ADPc + carbamoylphosphatec + glutamatec + 2 Hc + Pic  (cytosol)
   Genes: G_ENSG00000084774

17. Putrescine:oxygen oxidoreductase (deaminating), EC 1.4.3.10, 1.4.3.22, 1.4.3.6
   H2Oc + O2c + putrescinec → 4abutnc + H2O2c + NH3c  (cytosol)
   Genes: G_ENSG00000002726 or G_ENSG00000131471 or G_ENSG00000131480

Genes: G_ENSG00000084774, G_ENSG00000130707, G_ENSG00000126522, G_ENSG00000115758, G_ENSG00000116649, G_ENSG00000123505, G_ENSG00000099810, G_ENSG00000103375, G_ENSG00000135517, G_ENSG00000161798, G_ENSG00000167580, G_ENSG00000171885, G_ENSG00000240583, G_ENSG00000159423, G_ENSG00000143811, G_ENSG00000250799, G_ENSG00000002726, G_ENSG00000131471, G_ENSG00000131480